Cardiolipin Biosynthesis CL(10:0/10:0/13:0/15:0) (SMP0596790)

Organism: Rattus norvegicus
Category: Metabolite Pathway / Metabolic
Propagated by homology from SMP0175375

Summary:
Cardiolipin (CL) is an important component of the inner mitochondrial membrane where it constitutes about 20% of the total lipid composition. It is essential for the optimal function of numerous enzymes that are involved in mitochondrial energy metabolism (Wikipedia). Cardiolipin biosynthesis occurs mainly in the mitochondria, but there also exists an alternative synthesis route for CDP-diacylglycerol that takes place in the endoplasmic reticulum. This second route may supplement this pathway. All membrane-localized enzymes are coloured dark green in the image. First, dihydroxyacetone phosphate (or glycerone phosphate) from glycolysis is used by the cytosolic enzyme glycerol-3-phosphate dehydrogenase [NAD(+)] to synthesize sn-glycerol 3-phosphate. Second, the mitochondrial outer membrane enzyme glycerol-3-phosphate acyltransferase esterifies an acyl-group to the sn-1 position of sn-glycerol 3-phosphate to form 1-acyl-sn-glycerol 3-phosphate (lysophosphatidic acid or LPA). Third, the enzyme 1-acyl-sn-glycerol-3-phosphate acyltransferase converts LPA into phosphatidic acid (PA or 1,2-diacyl-sn-glycerol 3-phosphate) by esterifying an acyl-group to the sn-2 position of the glycerol backbone. PA is then transferred to the inner mitochondrial membrane to continue cardiolipin synthesis. Fourth, magnesium-dependent phosphatidate cytidylyltransferase catalyzes the conversion of PA into CDP-diacylglycerol. Fifth, CDP-diacylglycerol--glycerol-3-phosphate 3-phosphatidyltransferase synthesizes phosphatidylglycerophosphate (PGP). Sixth, phosphatidylglycerophosphatase and protein-tyrosine phosphatase dephosphorylates PGP to form phosphatidylglycerol (PG). Last, cardiolipin synthase catalyzes the synthesis of cardiolipin by transferring a phosphatidyl group from a second CDP-diacylglycerol to PG. It requires a divalent metal cation cofactor.

References:
PMID 15057822, PMID 22673903, PMID 15489334, PMID 15632090